Cardiolipin Biosynthesis CL(10:0/a-13:0/i-16:0/18:0) (SMP0601363)

Organism: Rattus norvegicus
Category: Metabolite Pathway / Metabolic
Propagated by homology from SMP0179499

Summary:
Cardiolipin (CL) is an important component of the inner mitochondrial membrane where it constitutes about 20% of the total lipid composition. It is essential for the optimal function of numerous enzymes that are involved in mitochondrial energy metabolism (Wikipedia). Cardiolipin biosynthesis occurs mainly in the mitochondria, but there also exists an alternative synthesis route for CDP-diacylglycerol that takes place in the endoplasmic reticulum. This second route may supplement this pathway. All membrane-localized enzymes are coloured dark green in the image. First, dihydroxyacetone phosphate (or glycerone phosphate) from glycolysis is used by the cytosolic enzyme glycerol-3-phosphate dehydrogenase [NAD(+)] to synthesize sn-glycerol 3-phosphate. Second, the mitochondrial outer membrane enzyme glycerol-3-phosphate acyltransferase esterifies an acyl-group to the sn-1 position of sn-glycerol 3-phosphate to form 1-acyl-sn-glycerol 3-phosphate (lysophosphatidic acid or LPA). Third, the enzyme 1-acyl-sn-glycerol-3-phosphate acyltransferase converts LPA into phosphatidic acid (PA or 1,2-diacyl-sn-glycerol 3-phosphate) by esterifying an acyl-group to the sn-2 position of the glycerol backbone. PA is then transferred to the inner mitochondrial membrane to continue cardiolipin synthesis. Fourth, magnesium-dependent phosphatidate cytidylyltransferase catalyzes the conversion of PA into CDP-diacylglycerol. Fifth, CDP-diacylglycerol--glycerol-3-phosphate 3-phosphatidyltransferase synthesizes phosphatidylglycerophosphate (PGP). Sixth, phosphatidylglycerophosphatase and protein-tyrosine phosphatase dephosphorylates PGP to form phosphatidylglycerol (PG). Last, cardiolipin synthase catalyzes the synthesis of cardiolipin by transferring a phosphatidyl group from a second CDP-diacylglycerol to PG. It requires a divalent metal cation cofactor.

References:
PMID 15057822, PMID 22673903, PMID 15489334, PMID 15632090